# Ribosome - Borreliella afzelii HLJ01
KEGG pathway bafh03010
Organism: Borreliella afzelii HLJ01 (Prokaryotes > Bacteria > Spirochaetota > Borreliella)
Derived from the reference map by orthology, which does not show that the pathway is active here.
Class: Genetic Information Processing > Translation

Genes
* rpsA (BafHLJ01_0132): 30S ribosomal protein S1 [K02945]
* rpsB (BafHLJ01_0128): 30S ribosomal protein S2 [K02967]
* rpsC (BafHLJ01_0531): 30S ribosomal protein S3 [K02982]
* rpsD (BafHLJ01_0675): 30S ribosomal protein S4 [K02986]
* rpsE (BafHLJ01_0541): 30S ribosomal protein S5 [K02988]
* rpsF (BafHLJ01_0120): 30S ribosomal protein S6 [K02990]
* rpsG (BafHLJ01_0420): 30S ribosomal protein S7 [K02992]
* rpsH (BafHLJ01_0538): 30S ribosomal protein S8 [K02994]
* rpsI (BafHLJ01_0368): 30S ribosomal protein S9 [K02996]
* rpsJ (BafHLJ01_0524): 30S ribosomal protein S10 [K02946]
* rpsK (BafHLJ01_0547): 30S ribosomal protein S11 [K02948]
* rpsL (BafHLJ01_0421): 30S ribosomal protein S12 [K02950]
* rpsM (BafHLJ01_0546): 30S ribosomal protein S13 [K02952]
* rpsO (BafHLJ01_0887): 30S ribosomal protein S15 [K02956]
* rpsP (BafHLJ01_0765): 30S ribosomal protein S16 [K02959]
* rpsQ (BafHLJ01_0534): 30S ribosomal protein S17 [K02961]
* rpsR (BafHLJ01_0117): 30S ribosomal protein S18 [K02963]
* rpsS (BafHLJ01_0529): 30S ribosomal protein S19 [K02965]
* rpsT (BafHLJ01_0254): 30S ribosomal protein S20 [K02968]
* rpsU (BafHLJ01_0278): 30S ribosomal protein S21 [K02970]
* rplA (BafHLJ01_0426): 50S ribosomal protein L1 [K02863]
* rplB (BafHLJ01_0528): 50S ribosomal protein L2 [K02886]
* rplC (BafHLJ01_0525): 50S ribosomal protein L3 [K02906]
* rplD (BafHLJ01_0526): 50S ribosomal protein L4 [K02926]
* rplE (BafHLJ01_0537): 50S ribosomal protein L5 [K02931]
* rplF (BafHLJ01_0539): 50S ribosomal protein L6 [K02933]
* rplL (BafHLJ01_0424): 50S ribosomal protein L7/L12 [K02935]
* rplI (BafHLJ01_0116): 50S ribosomal protein L9 [K02939]
* rplJ (BafHLJ01_0425): 50S ribosomal protein L10 [K02864]
* rplK (BafHLJ01_0428): 50S ribosomal protein L11 [K02867]
* rplM (BafHLJ01_0369): 50S ribosomal protein L13 [K02871]
* rplN (BafHLJ01_0535): 50S ribosomal protein L14 [K02874]
* rplO (BafHLJ01_0543): 50S ribosomal protein L15 [K02876]
* rplP (BafHLJ01_0532): 50S ribosomal protein L16 [K02878]
* rplQ (BafHLJ01_0549): 50S ribosomal protein L17 [K02879]
* rplR (BafHLJ01_0540): 50S ribosomal protein L18 [K02881]
* rplS (BafHLJ01_0769): 50S ribosomal protein L19 [K02884]
* rplT (BafHLJ01_0194): 50S ribosomal protein L20 [K02887]
* rplU (BafHLJ01_0857): 50S ribosomal protein L21 [K02888]
* rplV (BafHLJ01_0530): 50S ribosomal protein L22 [K02890]
* rplW (BafHLJ01_0527): 50S ribosomal protein L23 [K02892]
* rplX (BafHLJ01_0536): 50S ribosomal protein L24 [K02895]
* ctc (BafHLJ01_0866): 50S ribosomal protein L25/general stress protein Ctc [K02897]
* rpmA (BafHLJ01_0859): 50S ribosomal protein L27 [K02899]
* rpmB (BafHLJ01_0383): 50S ribosomal protein L28 [K02902]
* rpmC (BafHLJ01_0533): 50S ribosomal protein L29 [K02904]
* rpmD (BafHLJ01_0542): ribosomal protein L30 [K02907]
* rpmE2 (BafHLJ01_0250): 50S ribosomal protein L31 type B [K02909]
* rpmH (BafHLJ01_0482): 50S ribosomal protein L34 [K02914]
* rpmI (BafHLJ01_0195): 50S ribosomal protein L35 [K02916]
* rpmJ (BafHLJ01_0545): 50S ribosomal protein L36 [K02919]
* BafHLJ01_0465: 16S ribosomal RNA [K01977]
* BafHLJ01_0458: 23S ribosomal RNA [K01980]
* BafHLJ01_0457: 5S ribosomal RNA [K01985]
* BafHLJ01_0460: 5S ribosomal RNA [K01985]
